Reactions with no subsystem in Segatella buccae D17 (part 1 of 2)
Subsystem of . (ModelSEED/MicrobiomeNotebooks), a genome-scale metabolic model of Segatella buccae D17. It holds 237 reactions and 179 genes.

1. FACOAL160(ISO), EC 6.2.1.3
   ATP + CoA + fa6 -> PPi + AMP + fa6coa  (cytosol)
   Genes: HGDLEC_06325

2. isohexadecanoyl-Phosphatidylglycerophosphate phosphohydrolase, EC 3.1.3.27
   H2O + Diisohexadecanoylphosphatidylglycerophosphate -> Phosphate + H+ + Diisohexadecanoylphosphatidylglycerol  (cytosol)
   Genes: HGDLEC_03900

3. aminopeptidase, EC 3.4.13.18
   H2O + gly-asp-L <-> Glycine + L-Aspartate  (cytosol)
   Genes: HGDLEC_03235 or HGDLEC_09770

4. Gly-Phe aminopeptidase, EC 3.4.11.2
   H2O + Gly-Phe <-> Glycine + L-Phenylalanine  (cytosol)
   Genes: HGDLEC_03235 or HGDLEC_09770

5. aminopeptidase, EC 3.4.13.18
   H2O + L-alanylglycine <-> Glycine + L-Alanine  (cytosol)
   Genes: HGDLEC_03235 or HGDLEC_09770

6. Gly-Try aminopeptidase, EC 3.4.11.2
   H2O + Gly-Tyr <-> Glycine + L-Tyrosine  (cytosol)
   Genes: HGDLEC_03235 or HGDLEC_09770

7. aminopeptidase, EC 3.4.13.18
   H2O + Gly-Gln <-> Glycine + L-Glutamine  (cytosol)
   Genes: HGDLEC_03235 or HGDLEC_09770

8. Gly-Cys aminopeptidase, EC 3.4.11.2
   H2O + Gly-Cys <-> Glycine + L-Cysteine  (cytosol)
   Genes: HGDLEC_03235 or HGDLEC_09770

9. methionyl aminopeptidase
   H2O + gly-glu-L <-> L-Glutamate + Glycine  (cytosol)
   Genes: HGDLEC_03235 or HGDLEC_09770

10. Protein synthesis (B. subtilis)
   0.760143 L-Alanine + 27.7021 H2O + 35.617 ATP + 0.437749 L-Arginine + 0.356744 L-Asparagine + 0.356744 L-Aspartate + 0.135503 L-Cysteine + 0.38947 L-Glutamine + 0.38947 L-Glutamate + 0.9066 Glycine + 0.140237 L-Histidine + 0.429905 L-Isoleucine + 0.666697 L-Leucine + 0.507799 L-Lysine + 0.227461 L-Methionine + 0.274117 L-Phenylalanine + 0.327128 L-Proline + 0.319284 L-Serine + 0.375405 L-Threonine + 0.0841142 L-Tryptophan + 0.204066 L-Tyrosine + 0.626262 L-Valine -> Protein + 35.617 ADP + 35.617 Phosphate + 35.617 H+  (cytosol)
   Genes: HGDLEC_09725 and HGDLEC_06080 and HGDLEC_09680 and HGDLEC_09760 and HGDLEC_06085 and HGDLEC_02870 and HGDLEC_09790 and HGDLEC_04635 and HGDLEC_06090 and HGDLEC_05305 and HGDLEC_09720 and HGDLEC_01915 and HGDLEC_07265 and HGDLEC_05425 and HGDLEC_09705 and HGDLEC_09745 and HGDLEC_09805 and HGDLEC_03220 and HGDLEC_09675 and HGDLEC_09690 and HGDLEC_09695 and HGDLEC_04140 and HGDLEC_11520 and HGDLEC_09710 and HGDLEC_09755 and HGDLEC_06975 and HGDLEC_02320 and HGDLEC_09615 and HGDLEC_09795 and HGDLEC_09715 and HGDLEC_04760 and HGDLEC_05050 and HGDLEC_03750 and HGDLEC_09685 and HGDLEC_09605 and HGDLEC_09735 and HGDLEC_09670 and HGDLEC_09750 and HGDLEC_03140 and HGDLEC_09655 and HGDLEC_09730 and HGDLEC_02195 and HGDLEC_09600 and HGDLEC_06870 and HGDLEC_08875 and HGDLEC_09610 and HGDLEC_07500 and HGDLEC_02315 and HGDLEC_02120 and HGDLEC_09700 and HGDLEC_03135 and HGDLEC_03385 and HGDLEC_02985 and HGDLEC_09785 and HGDLEC_03215 and HGDLEC_01100 and HGDLEC_02385 and HGDLEC_09665 and HGDLEC_09550 and HGDLEC_09780 and HGDLEC_09650 and HGDLEC_02325 and HGDLEC_09980 and HGDLEC_05590 and HGDLEC_09740 and HGDLEC_07835 and HGDLEC_09465 and HGDLEC_02285

11. GramNegativeBiomass
   0.0332 DNA + 0.6256 Protein + 0.2202 mRNA + 0.00548423 CoM + 0.00548423 5-O-({[(2S)-1-{[(1S)-1-carboxylato-4-{[(1S)-1-carboxylato-4-{[(1S)-1,3-dicarboxylatopropyl]amino}-4-oxobutyl]amino}-4-oxobutyl]amino}-1-oxopropan-2-yl]oxy}phosphinato)-1-deoxy-1-(8-hydroxy-2,4-dioxo-2H-pyrimido[4,5-b]quinolin-3-id-10(4H)-yl)-D-ribitol + 0.00548423 Calomide + 0.00548423 HTP + 0.00548423 Tetrahydrofolate + 0.00548423 Acetyl-CoA + 0.00548423 CoA + 0.00548423 NAD + 0.00548423 NADH + 0.00548423 NADP + 0.00548423 NADPH + 0.00548423 Succinyl-CoA + 0.00548423 methanofuran b + 0.00548423 Putrescine + 0.00548423 Spermidine + 0.00548423 ACP + 0.0106068 2,3-bis-O-geranylgeranyl-sn-glycero-1-phosphoethanolamine + 0.0106068 (2S)-2,3-bis{[(3R,7R,11R)-3,7,11,15-tetramethylhexadecyl]oxy}propyl (1S,2R,3S,4S,5R,6R)-2,3,4,6-tetrahydroxy-5-(phosphonatooxy)cyclohexyl phosphate + 0.0106068 2,3-O-diphytanyl-sn-glycero-1-phospho-myo-inositol + 0.0106068 2,3-O-phytanyl-sn-glycero-1-phosphoethanolamine + 0.0106068 (2S,8S,12E,16E,20E)-2-azaniumyl-13,17,21,25-tetramethyl-5-oxido-8-{[(2E,6E,10E)-3,7,11,15-tetramethylhexadeca-2,6,10,14-tetraen-1-yl]oxy}-4,6,10-trioxa-5-phosphahexacosa-12,16,20,24-tetraen-1-oate 5-oxide + 0.0106068 (2S,8S,13R,17R,21R)-2-azaniumyl-13,17,21,25-tetramethyl-5-oxido-8-{[(3R,7R,11R)-3,7,11,15-tetramethylhexadecyl]oxy}-4,6,10-trioxa-5-phosphahexacosan-1-oate 5-oxide + 0.00432681 UDP-glucose + 0.00432681 UDP-galactose + 0.00432681 UDP-N-acetyl-D-galactosamine + 0.00432681 UDPglucuronate + 40 ATP + 40 H2O -> 0.00548423 Dimethylbenzimidazole + 0.00548423 Cobinamide + 39.9945 ADP + 0.00548423 apo-ACP + 39.9945 Phosphate + 40 H+ + Biomass  (cytosol)

12. methionyl aminopeptidase
   H2O + ala-L-glu-L <-> L-Glutamate + L-Alanine  (cytosol)
   Genes: HGDLEC_03235 or HGDLEC_09770

13. methionyl aminopeptidase
   H2O + ala-L-Thr-L <-> L-Alanine + L-Threonine  (cytosol)
   Genes: HGDLEC_03235 or HGDLEC_09770

14. aminopeptidase, EC 3.4.13.18
   H2O + ala-L-asp-L <-> L-Alanine + L-Aspartate  (cytosol)
   Genes: HGDLEC_03235 or HGDLEC_09770

15. aminopeptidase, EC 3.4.13.18
   H2O + Ala-His <-> L-Alanine + L-Histidine  (cytosol)
   Genes: HGDLEC_03235 or HGDLEC_09770

16. methionyl aminopeptidase
   H2O + H+ + met-L-ala-L <-> L-Alanine + L-Methionine  (cytosol)
   Genes: HGDLEC_03235 or HGDLEC_09770

17. L-methionine:thioredoxin-disulfide S-oxidoreductase [L-methionine (R)-S-oxide-forming], EC 1.8.4.14
   H2O + L-Methionine + trdox <-> trdrd + L-Methionine (R)-S-oxide  (cytosol)
   Genes: HGDLEC_04455

18. O3-acetyl-L-serine:thiosulfate 2-amino-2-carboxyethyltransferase (reducing, L-cysteine-forming), EC 2.5.1.47, 2.5.1.49
   H2S2O3 + O-Acetyl-L-serine + trdrd -> Acetate + H+ + Sulfite + L-Cysteine + trdox  (cytosol)
   Genes: HGDLEC_05140

19. 7-mercaptoheptanoate synthase
   7-oxoheptanoic acid + NADH + H+ + L-Cysteine -> 7-mercaptoheptanoic acid + NAD + L-Serine  (cytosol)

20. isohexadecanoyl-CDPdiacylglycerol-serine O-phosphatidyltransferase, EC 2.7.8.8
   L-Serine + CDP-1,2-diisohexadecanoylglycerol -> CMP + 2 H+ + Diisohexadecanoylphosphatidylserine  (cytosol)
   Genes: HGDLEC_11245

21. isohexadecanoyl-phosphatidylserine decarboxylase, EC 4.1.1.65
   2 H+ + Diisohexadecanoylphosphatidylserine -> CO2 + Diisohexadecanoylphosphatidylethanolamine  (cytosol)
   Genes: HGDLEC_11240

22. isotetradecanoyl-CDPdiacylglycerol-serine O-phosphatidyltransferase, EC 2.7.8.8
   L-Serine + CDP-1,2-diisotetradecanoylglycerol -> CMP + 2 H+ + Diisotetradecanoylphosphatidylserine  (cytosol)
   Genes: HGDLEC_11245

23. isotetradecanoyl-phosphatidylserine decarboxylase, EC 4.1.1.65
   2 H+ + Diisotetradecanoylphosphatidylserine -> CO2 + Diisotetradecanoylphosphatidylethanolamine  (cytosol)
   Genes: HGDLEC_11240

24. Phosphatidylserine syntase (n-C14:0), EC 2.7.8.8
   L-Serine + CDP-1,2-ditetradecanoylglycerol -> CMP + 2 H+ + phosphatidylserine ditetradecanoyl  (cytosol)
   Genes: HGDLEC_11245

25. Phosphatidylserine decarboxylase (n-C14:0), EC 4.1.1.65
   2 H+ + phosphatidylserine ditetradecanoyl -> CO2 + phosphatidylethanolamine ditetradecanoyl  (cytosol)
   Genes: HGDLEC_11240

26. Phosphatidylserine syntase (n-C16:1), EC 2.7.8.8
   L-Serine + CDP-1,2-dihexadec-9-enoylglycerol -> CMP + 2 H+ + phosphatidylserine dihexadec-9-enoyl  (cytosol)
   Genes: HGDLEC_11245

27. Phosphatidylserine decarboxylase (n-C16:1), EC 4.1.1.65
   2 H+ + phosphatidylserine dihexadec-9-enoyl -> CO2 + phosphatidylethanolamine dihexadec-9enoyl  (cytosol)
   Genes: HGDLEC_11240

28. anteisopentadecanoyl-CDPdiacylglycerol-serine O-phosphatidyltransferase, EC 2.7.8.8
   L-Serine + CDP-1,2-dianteisopentadecanoylglycerol -> CMP + 2 H+ + Dianteisopentadecanoylphosphatidylserine  (cytosol)
   Genes: HGDLEC_11245

29. anteisopentadecanoyl-phosphatidylserine decarboxylase, EC 4.1.1.65
   2 H+ + Dianteisopentadecanoylphosphatidylserine -> CO2 + Dianteisopentadecanoylphosphatidylethanolamine  (cytosol)
   Genes: HGDLEC_11240

30. anteisoheptadecanoyl-CDPdiacylglycerol-serine O-phosphatidyltransferase, EC 2.7.8.8
   L-Serine + CDP-1,2-dianteisoheptadecanoylglycerol -> CMP + 2 H+ + Dianteisoheptadecanoylphosphatidylserine  (cytosol)
   Genes: HGDLEC_11245

31. anteisoheptadecanoyl-phosphatidylserine decarboxylase, EC 4.1.1.65
   2 H+ + Dianteisoheptadecanoylphosphatidylserine -> CO2 + Dianteisoheptadecanoylphosphatidylethanolamine  (cytosol)
   Genes: HGDLEC_11240

32. Phosphatidylserine syntase (n-C18:0), EC 2.7.8.8
   L-Serine + CDP-1,2-dioctadecanoylglycerol -> CMP + 2 H+ + phosphatidylserine dioctadecanoyl  (cytosol)
   Genes: HGDLEC_11245

33. Phosphatidylserine decarboxylase (n-C18:0), EC 4.1.1.65
   2 H+ + phosphatidylserine dioctadecanoyl -> CO2 + phosphatidylethanolamine dioctadecanoyl  (cytosol)
   Genes: HGDLEC_11240

34. Phosphatidylserine syntase (n-C12:0), EC 2.7.8.8
   L-Serine + CDP-1,2-didodecanoylglycerol -> CMP + 2 H+ + phosphatidylserine didodecanoyl  (cytosol)
   Genes: HGDLEC_11245

35. Phosphatidylserine decarboxylase (n-C12:0), EC 4.1.1.65
   2 H+ + phosphatidylserine didodecanoyl -> CO2 + phosphatidylethanolamine didodecanoyl  (cytosol)
   Genes: HGDLEC_11240

36. isopentadecanoyl-CDPdiacylglycerol-serine O-phosphatidyltransferase, EC 2.7.8.8
   L-Serine + CDP-1,2-diisopentadecanoylglycerol -> CMP + 2 H+ + Diisopentadecanoylphosphatidylserine  (cytosol)
   Genes: HGDLEC_11245

37. isopentadecanoyl-phosphatidylserine decarboxylase, EC 4.1.1.65
   2 H+ + Diisopentadecanoylphosphatidylserine -> CO2 + Diisopentadecanoylphosphatidylethanolamine  (cytosol)
   Genes: HGDLEC_11240

38. isoheptadecanoyl-CDPdiacylglycerol-serine O-phosphatidyltransferase, EC 2.7.8.8
   L-Serine + CDP-1,2-diisoheptadecanoylglycerol -> CMP + 2 H+ + Diisoheptadecanoylphosphatidylserine  (cytosol)
   Genes: HGDLEC_11245

39. isoheptadecanoyl-phosphatidylserine decarboxylase, EC 4.1.1.65
   2 H+ + Diisoheptadecanoylphosphatidylserine -> CO2 + Diisoheptadecanoylphosphatidylethanolamine  (cytosol)
   Genes: HGDLEC_11240

40. Phosphatidylserine syntase (n-C18:1), EC 2.7.8.8
   L-Serine + CDP-1,2-dioctadec-11-enoylglycerol -> CMP + 2 H+ + phosphatidylserine dioctadec-11-enoyl  (cytosol)
   Genes: HGDLEC_11245

41. Phosphatidylserine decarboxylase (n-C18:1), EC 4.1.1.65
   2 H+ + phosphatidylserine dioctadec-11-enoyl -> CO2 + phosphatidylethanolamine dioctadec-11-enoyl  (cytosol)
   Genes: HGDLEC_11240

42. Phosphatidylserine syntase (n-C14:1), EC 2.7.8.8
   L-Serine + CDP-1,2-ditetradec-7-enoylglycerol -> CMP + 2 H+ + phosphatidylserine ditetradec-7-enoyl  (cytosol)
   Genes: HGDLEC_11245

43. Phosphatidylserine decarboxylase (n-C14:1), EC 4.1.1.65
   2 H+ + phosphatidylserine ditetradec-7-enoyl -> CO2 + phosphatidylethanolamine ditetradec-7-enoyl  (cytosol)
   Genes: HGDLEC_11240

44. Phosphatidylserine syntase (n-C16:0), EC 2.7.8.8
   L-Serine + CDP-1,2-dihexadecanoylglycerol -> CMP + 2 H+ + phosphatidylserine dihexadecanoyl  (cytosol)
   Genes: HGDLEC_11245

45. Phosphatidylserine decarboxylase (n-C16:0), EC 4.1.1.65
   2 H+ + phosphatidylserine dihexadecanoyl -> CO2 + phosphatidylethanolamine dihexadecanoyl  (cytosol)
   Genes: HGDLEC_11240

46. peptide-methionine:thioredoxin-disulfide S-oxidoreductase, EC 1.8.4.12
   H2O + trdox + Peptide-L-methionine <-> trdrd + Peptide-L-methionine (R)-S-oxide  (cytosol)
   Genes: HGDLEC_08575

47. hydrogen peroxide reductase (thioredoxin), EC 1.11.1.-
   H2O2 + trdrd -> 2 H2O + trdox  (cytosol)
   Genes: HGDLEC_08650

48. aminopeptidase, EC 3.4.13.18
   H2O + Gly-Met <-> Glycine + L-Methionine  (cytosol)
   Genes: HGDLEC_03235 or HGDLEC_09770

49. Gly-Leu aminopeptidase, EC 3.4.11.2
   H2O + Gly-Leu <-> Glycine + L-Leucine  (cytosol)
   Genes: HGDLEC_03235 or HGDLEC_09770

50. methionyl aminopeptidase
   H2O + gly-asn-L <-> Glycine + L-Asparagine  (cytosol)
   Genes: HGDLEC_03235 or HGDLEC_09770

51. O-Succinylbenzoyl-CoA 1,4-dihydroxy-2-naphthoate-lyase, EC 4.1.3.36
   Succinylbenzoyl-CoA -> CoA + 1-4-Dihydroxy-2-naphthoate  (cytosol)
   Genes: HGDLEC_01030

52. succinate dehyrdogenase
   FADH2 + Ubiquinone-8 -> FAD + H+ + Ubiquinol-8  (cytosol)
   Genes: HGDLEC_07995 and HGDLEC_08000

53. 1-tetradecanoyl-sn-glycerol 3-phosphate O-acyltransferase (n-C14:0), EC 2.3.1.51
   H+ + Myristoyl-ACP + 1-tetradecanoyl-sn-glycerol 3-phosphate -> ACP + 1,2-ditetradecanoyl-sn-glycerol 3-phosphate  (cytosol)
   Genes: HGDLEC_04365

54. stearyl-ACP:[acyl-carrier-protein] transferase, EC 2.3.1.3
   CoA + H+ + Octodecanoyl-ACP <-> strcoa + ACP  (cytosol)
   Genes: HGDLEC_03425

55. acyl-[acyl-carrier-protein] synthetase  (n-C16:1), EC 6.2.1.20
   ATP + ACP + hexadecenoate -> PPi + AMP + 2 H+ + Hexadecenoyl-ACP  (cytosol)
   Genes: HGDLEC_03580 or HGDLEC_03610 or HGDLEC_04855 or HGDLEC_07780

56. laurate-[acyl-carrier-protein] ligase, EC 6.2.1.20
   ATP + ddca + ACP -> PPi + AMP + H+ + Dodecanoyl-ACP  (cytosol)
   Genes: HGDLEC_03580 or HGDLEC_03610 or HGDLEC_04855 or HGDLEC_07780

57. glycerol-3-phosphate acyltransferase (C12:0), EC 2.3.1.15
   Glycerol-3-phosphate + Dodecanoyl-ACP -> ACP + 1-dodecanoyl-sn-glycerol 3-phosphate  (cytosol)
   Genes: HGDLEC_03580 or HGDLEC_03610 or HGDLEC_04855 or HGDLEC_07780

58. acyl-[acyl-carrier-protein] synthetase  (n-C14:1), EC 6.2.1.20
   ATP + ACP + tetradecenoate -> PPi + AMP + 2 H+ + Tetradecenoyl-ACP  (cytosol)
   Genes: HGDLEC_03580 or HGDLEC_03610 or HGDLEC_04855 or HGDLEC_07780

59. glycerol-3-phosphate acyltransferase (C14:1), EC 2.3.1.15
   2 H+ + Glycerol-3-phosphate + Tetradecenoyl-ACP -> ACP + 1-tetradec-7-enoyl-sn-glycerol 3-phosphate  (cytosol)
   Genes: HGDLEC_03580 or HGDLEC_03610 or HGDLEC_04855 or HGDLEC_07780

60. CDP-diacylglycerol synthetase (n-C14:0), EC 2.7.7.41
   CTP + 1,2-ditetradecanoyl-sn-glycerol 3-phosphate -> PPi + H+ + CDP-1,2-ditetradecanoylglycerol  (cytosol)
   Genes: HGDLEC_04675

61. Lactose galactohydrolase, EC 3.2.1.108, 3.2.1.23
   H2O + LACT <-> D-Glucose + Galactose  (cytosol)
   Genes: HGDLEC_00940 or HGDLEC_05845 or HGDLEC_05860 or HGDLEC_05930 or HGDLEC_05955 or HGDLEC_05960 or HGDLEC_07050 or HGDLEC_08745 or HGDLEC_08905 or HGDLEC_09165 or HGDLEC_09630

62. Maltodextrin glucosidase (maltopentaose)
   H2O + Maltopentaose <-> D-Glucose + Maltotetraose  (cytosol)
   Genes: HGDLEC_10750

63. Maltodextrin glucosidase (maltohexaose)
   H2O + Maltohexaose <-> D-Glucose + Maltopentaose  (cytosol)
   Genes: HGDLEC_10750

64. beta-glucosidase (methyl-alpha-D-glucoside), EC 3.2.1.21
   H2O + alpha-Methyl-D-glucoside <-> D-Glucose + Methanol  (cytosol)
   Genes: HGDLEC_03770 or HGDLEC_07450 or HGDLEC_08015 or HGDLEC_08140 or HGDLEC_08275 or HGDLEC_08790 or HGDLEC_09110

65. beta-glucosidase, EC 3.2.1.21
   H2O + beta-Methylglucoside <-> D-Glucose + Methanol  (cytosol)
   Genes: HGDLEC_03770 or HGDLEC_07450 or HGDLEC_08015 or HGDLEC_08140 or HGDLEC_08275 or HGDLEC_08790 or HGDLEC_09110

66. Amylomaltase (maltohexaose), EC 2.4.1.25
   Maltose + Maltohexaose <-> D-Glucose + Maltoheptaose  (cytosol)
   Genes: HGDLEC_06175

67. Maltodextrin phosphorylase (maltopentaose)
   Phosphate + Maltopentaose <-> Glucose-1-phosphate + Maltotetraose  (cytosol)
   Genes: HGDLEC_00085

68. 1,4-alpha-glucan-branching enzyme
   Phosphate + Glycogen <-> Glucose-1-phosphate + glycogen(n-1)  (cytosol)
   Genes: HGDLEC_00085

69. Maltodextrin phosphorylase (maltohexaose)
   Phosphate + Maltohexaose <-> Glucose-1-phosphate + Maltopentaose  (cytosol)
   Genes: HGDLEC_00085

70. diacylglycerol kinase (n-C14:1), EC 2.7.1.107
   ATP + 1,2-Diacyl-sn-glycerol ditetradec-7-enoyl -> ADP + 1,2-ditetradec-7-enoyl-sn-glycerol 3-phosphate  (cytosol)
   Genes: HGDLEC_01275

71. CDP-diacylglycerol synthetase (n-C14:1), EC 2.7.7.41
   CTP + 1,2-ditetradec-7-enoyl-sn-glycerol 3-phosphate -> PPi + H+ + CDP-1,2-ditetradec-7-enoylglycerol  (cytosol)
   Genes: HGDLEC_04675

72. anteisoheptadecanoyl-Diacylglycerol kinase, EC 2.7.1.107
   ATP + 1,2-Dianteisoheptadecanoyl-sn-glycerol <-> ADP + 1,2-dianteisoheptadecanoyl-sn-glycerol 3-phosphate  (cytosol)
   Genes: HGDLEC_01275

73. anteisoheptadecanoyl-phosphatidate cytidylyltransferase, EC 2.7.7.41
   CTP + 1,2-dianteisoheptadecanoyl-sn-glycerol 3-phosphate -> PPi + H+ + CDP-1,2-dianteisoheptadecanoylglycerol  (cytosol)
   Genes: HGDLEC_04675

74. 6-methyl-trans-oct-2-enoyl-ACP:NAD+ oxidoreductase (A-specific), EC 1.3.1.0
   NADH + H+ + 6-methyl-trans-oct-2-enoyl-ACP -> NAD + 6-methyl-octanoyl-ACP  (cytosol)
   Genes: HGDLEC_07755

75. 12-methyl-trans-tetra-dec-2-enoyl-ACP:NAD+ oxidoreductase (A-specific), EC 1.3.1.0
   NADH + H+ + 12-methyl-trans-tetra-dec-2-enoyl-ACP -> NAD + 12-methyl-tetra-decanoyl-ACP  (cytosol)
   Genes: HGDLEC_07755

76. 13-methyl-3-oxo-tetra-decanoyl-ACP:NADP+ oxidoreductase, EC 1.1.1.0
   NADPH + H+ + 13-methyl-3-oxo-tetra-decanoyl-ACP <-> NADP + 13-methyl-3-hydroxy-tetra-decanoyl-ACP  (cytosol)
   Genes: HGDLEC_03570 or HGDLEC_04160

77. ATP:L-selenomethione S-adenosyltransferase, EC 2.5.1.6
   H2O + ATP + Selenomethionine -> Phosphate + PPi + H+ + Se-Adenosylselenomethionine  (cytosol)
   Genes: HGDLEC_07240

78. 8-methyl-3-oxo-nonanoyl-ACP:NADP+ oxidoreductase, EC 1.1.1.0
   NADPH + H+ + 8-methyl-3-oxo-nonanoyl-ACP <-> NADP + 8-methyl-3-hydroxy-nonanoyl-ACP  (cytosol)
   Genes: HGDLEC_03570 or HGDLEC_04160

79. NAD kinase (dTTP), EC 2.7.1.23
   NAD + TTP -> NADP + H+ + dTDP  (cytosol)
   Genes: HGDLEC_05655

80. palmitoyl-lipoteichoic acid synthesis (n=24), linked, N-acetylglucosamine substituted, EC 2.7.8.-
   24 UDP-N-acetylglucosamine + Palmitoyllipoteichoic acid (n=24), linked, unsubstituted <-> 24 UDP + Palmitoyllipoteichoic acid (n=24), linked, N-acetyl-D-glucosamine  (cytosol)
   Genes: HGDLEC_04125

81. methionyl aminopeptidase
   H2O + gly-pro-L -> Glycine + L-Proline  (cytosol)
   Genes: HGDLEC_03235 or HGDLEC_09770

82. (S)-2-methylbutanoyl-CoA:oxygen 2,3-oxidoreductase, EC 1.3.99.2
   O2 + 2 2-Methylbutyryl-CoA -> 2 H2O + 2 Tiglyl-CoA  (cytosol)
   Genes: HGDLEC_09210

83. phosphatidylglycerol phosphate phosphatase (n-C16:1), EC 3.1.3.27
   H2O + Phosphatidylglycerophosphate dihexadec-9-enoyl -> Phosphate + H+ + Phosphatidylglycerol dihexadec-9-enoyl  (cytosol)
   Genes: HGDLEC_03900

84. FACOAL150(anteiso), EC 6.2.1.3
   ATP + CoA + fa4 -> PPi + AMP + fa4coa  (cytosol)
   Genes: HGDLEC_06325

85. isopentadecanoyl-Diacylglycerol kinase, EC 2.7.1.107
   ATP + 1,2-Diisopentadecanoyl-sn-glycerol <-> ADP + 1,2-diisopentadecanoyl-sn-glycerol 3-phosphate  (cytosol)
   Genes: HGDLEC_01275

86. isopentadecanoyl-phosphatidate cytidylyltransferase, EC 2.7.7.41
   CTP + 1,2-diisopentadecanoyl-sn-glycerol 3-phosphate -> PPi + H+ + CDP-1,2-diisopentadecanoylglycerol  (cytosol)
   Genes: HGDLEC_04675

87. anteisopentadecanoyl-lipoteichoic acid synthesis (n=24), linked, N-acetylglucosamine substituted, EC 2.7.8.-
   24 UDP-N-acetylglucosamine + Anteisopentadecanoyllipoteichoic acid (n=24), linked, unsubstituted <-> 24 UDP + Anteisopentadecanoyllipoteichoic acid (n=24), linked, N-acetyl-D-glucosamine  (cytosol)
   Genes: HGDLEC_04125

88. 8-methyl-trans-dec-2-enoyl-ACP:NAD+ oxidoreductase (A-specific), EC 1.3.1.0
   NADH + H+ + 8-methyl-trans-dec-2-enoyl-ACP -> NAD + 8-methyl-decanoyl-ACP  (cytosol)
   Genes: HGDLEC_07755

89. diacylglycerol kinase (n-C18:1), EC 2.7.1.107
   ATP + 1,2-Diacyl-sn-glycerol dioctadec-11-enoyl <-> ADP + 1,2-dioctadec-11-enoyl-sn-glycerol 3-phosphate  (cytosol)
   Genes: HGDLEC_01275

90. CDP-diacylglycerol synthetase (n-C18:1), EC 2.7.7.41
   CTP + 1,2-dioctadec-11-enoyl-sn-glycerol 3-phosphate -> PPi + H+ + CDP-1,2-dioctadec-11-enoylglycerol  (cytosol)
   Genes: HGDLEC_04675

91. diacylglycerol kinase (n-C16:0), EC 2.7.1.107
   ATP + 1,2-Diacyl-sn-glycerol dihexadecanoyl -> ADP + 1,2-dihexadecanoyl-sn-glycerol 3-phosphate  (cytosol)
   Genes: HGDLEC_01275

92. CDP-diacylglycerol synthetase (n-C16:0), EC 2.7.7.41
   CTP + 1,2-dihexadecanoyl-sn-glycerol 3-phosphate -> PPi + H+ + CDP-1,2-dihexadecanoylglycerol  (cytosol)
   Genes: HGDLEC_04675

93. 14-methyl-trans-pentadec-2-enoyl-ACP:NAD+ oxidoreductase (A-specific), EC 1.3.1.0
   NADH + H+ + 14-methyl-trans-pentadec-2-enoyl-ACP -> NAD + 14-methyl-pentadecanoyl-ACP  (cytosol)
   Genes: HGDLEC_07755

94. 4-methyl-3-oxo-pentanoyl-ACP:NADP+ oxidoreductase, EC 1.1.1.0
   NADPH + H+ + 4-methyl-3-oxo-pentanoyl-ACP <-> NADP + 4-methyl-3-hydroxy-pentanoyl-ACP  (cytosol)
   Genes: HGDLEC_03570 or HGDLEC_04160

95. 13-methyl-trans-tetra-dec-2-enoyl-ACP:NAD+ oxidoreductase (A-specific), EC 1.3.1.0
   NADH + H+ + 13-methyl-trans-tetra-dec-2-enoyl-ACP -> NAD + 13-methyl-tetra-decanoyl-ACP  (cytosol)
   Genes: HGDLEC_07755

96. 10-methyl-3-oxo-undecanoyl-ACP:NADP+ oxidoreductase, EC 1.1.1.0
   NADPH + H+ + 10-methyl-3-oxo-undecanoyl-ACP <-> NADP + 10-methyl-3-hydroxy-undecanoyl-ACP  (cytosol)
   Genes: HGDLEC_03570 or HGDLEC_04160

97. 5-methyl-3-oxo-hexanoyl-ACP:NADP+ oxidoreductase, EC 1.1.1.0
   NADPH + H+ + 5-methyl-3-oxo-hexanoyl-ACP <-> NADP + 5-methyl-3-hydroxy-hexanoyl-ACP  (cytosol)
   Genes: HGDLEC_03570 or HGDLEC_04160

98. 5-methyl-3-hydroxy-hexanoyl-ACP hydro-lyase, EC 4.2.1.0
   5-methyl-3-hydroxy-hexanoyl-ACP <-> H2O + 5-methyl-trans-hex-2-enoyl-ACP  (cytosol)
   Genes: HGDLEC_01980

99. 5-methyl-trans-hex-2-enoyl-ACP:NAD+ oxidoreductase (A-specific), EC 1.3.1.0
   NADH + H+ + 5-methyl-trans-hex-2-enoyl-ACP -> NAD + 5-methyl-hexanoyl-ACP  (cytosol)
   Genes: HGDLEC_07755

100. myo-Inositol-1-phosphate synthase
   Inositol 1-phosphate <-> D-glucose-6-phosphate  (cytosol)
   Genes: HGDLEC_03920

101. D-glucose-6-phosphate aldose-ketose-isomerase, EC 5.3.1.9
   D-glucose-6-phosphate <-> D-fructose-6-phosphate  (cytosol)
   Genes: HGDLEC_03740

102. D-mannose-6-phosphate aldose-ketose-isomerase, EC 5.3.1.8
   D-mannose-6-phosphate <-> D-fructose-6-phosphate  (cytosol)
   Genes: HGDLEC_02465 or HGDLEC_05045 or HGDLEC_05045

103. 10-methyl-trans-undec-2-enoyl-ACP:NAD+ oxidoreductase (A-specific), EC 1.3.1.0
   NADH + H+ + 10-methyl-trans-undec-2-enoyl-ACP -> NAD + 10-methyl-undecanoyl-ACP  (cytosol)
   Genes: HGDLEC_07755

104. 6-methyl-trans-hept-2-enoyl-ACP:NAD+ oxidoreductase (A-specific), EC 1.3.1.0
   NADH + H+ + 6-methyl-trans-hept-2-enoyl-ACP -> NAD + 6-methyl-heptanoyl-ACP  (cytosol)
   Genes: HGDLEC_07755

105. guanylate kinase (GMP:dATP)
   H+ + dATP + GMP <-> GDP + dADP  (cytosol)
   Genes: HGDLEC_09270

106. 3-hydroxyacyl-[acyl-carrier-protein] dehydratase (n-C12:1), EC 4.2.1.61
   (R)-3-hydroxy-cis-dodec-5-enoyl-[acyl-carrier protein] <-> H2O + trans-3-cis-5-dodecenoyl-[acyl-carrier protein]  (cytosol)
   Genes: HGDLEC_01980

107. murein D,D-carboxypeptidase (murein5p4p) (periplasm), EC 3.4.16.4
   H2O + two linked disacharide pentapeptide and tetrapeptide murein units (uncrosslinked, middle of chain) <-> D-Alanine + two linked disacharide tetrapeptide murein units (uncrosslinked, middle of chain)  (cytosol)
   Genes: HGDLEC_04910

108. murein D,D-carboxypeptidase (murein5px4p) (periplasm), EC 3.4.16.4
   H2O + two disacharide linked murein units, pentapeptide crosslinked tetrapeptide (A2pm->D-ala) (middle of chain) <-> D-Alanine + two disacharide linked murein units, tetrapeptide corsslinked tetrapeptide (A2pm->D-ala) (middle of chain)  (cytosol)
   Genes: HGDLEC_04910

109. murein D,D-endopeptidase (murein4px4p) (periplasm)
   H2O + two disacharide linked murein units, tetrapeptide corsslinked tetrapeptide (A2pm->D-ala) (middle of chain) <-> two linked disacharide tetrapeptide murein units (uncrosslinked, middle of chain)  (cytosol)
   Genes: HGDLEC_04910

110. alpha-N-arabinofuranosidase, EC 3.2.1.55
   2 H2O + Arabinan -> 3 L-Arabinose  (cytosol)
   Genes: HGDLEC_07170 or HGDLEC_07720 or HGDLEC_08780

111. 7-methyl-3-oxo-octanoyl-ACP:NADP+ oxidoreductase, EC 1.1.1.0
   NADPH + H+ + 7-methyl-3-oxo-octanoyl-ACP <-> NADP + 7-methyl-3-hydroxy-octanoyl-ACP  (cytosol)
   Genes: HGDLEC_03570 or HGDLEC_04160

112. 7-methyl-3-hydroxy-octanoyl-ACP hydro-lyase, EC 4.2.1.0
   7-methyl-3-hydroxy-octanoyl-ACP <-> H2O + 7-methyl-trans-oct-2-enoyl-ACP  (cytosol)
   Genes: HGDLEC_01980

113. 7-methyl-trans-oct-2-enoyl-ACP:NAD+ oxidoreductase (A-specific), EC 1.3.1.0
   NADH + H+ + 7-methyl-trans-oct-2-enoyl-ACP -> NAD + 7-methyl-octanoyl-ACP  (cytosol)
   Genes: HGDLEC_07755

114. aminopeptidase, EC 3.4.13.18
   H2O + Ala-Leu -> L-Alanine + L-Leucine  (cytosol)
   Genes: HGDLEC_03235 or HGDLEC_09770

115. FACOAL170(anteiso), EC 6.2.1.3
   ATP + CoA + fa12 -> PPi + AMP + fa12coa  (cytosol)
   Genes: HGDLEC_06325